83558.19 (emmamglass/Bacterial_Pathogens_GENRE_Database): Ubiquinone and other terpenoid-quinone biosynthesis
Organism: Chlamydia pneumoniae
10 reactions and 7 genes.
The model file names no subsystems; reactions are grouped by the subsystem or pathway that their identifiers have in BiGG, VMH, KEGG or MetaCyc, so a group may be only a fragment of its pathway.
Identifiers like afw:Anae109_4207 are KEGG genes, often of other species, which seem to stand in for this genome's matching genes.

reaction | equation | compartment | EC | gene rule | PMID
R08588 | Dehypoxanthine futalosine => Cyclic de-hypoxanthine futalosine + 2 H+ | cytosol | 1.21.-.- | afw:Anae109_4207 or dku:Desku_1548 or cpn:CPn0911 | -
4-hydroxy-3-polyprenylbenzoate carboxy-lyase | 2-Polyprenylphenol + CO2 <=> 4-Hydroxy-3-polyprenylbenzoate + H+ | cytosol | 4.1.1.- | cpn:CPn0264 | -
Polyisopentenylpyrolinate:4-hydroxybenzoate nonaprenyltransferase | Polyprenyl diphosphate + 4-Hydroxybenzoate <=> PPi + H+ + 4-Hydroxy-3-polyprenylbenzoate | cytosol | 2.5.1.-, 2.5.1.39 | cpn:CPn0265 | -
All-Trans-Octaprenyl-Diphosphate:4-Hydroxybenzoate 3-Octaprenyltransferase | Farnesylfarnesylgeraniol + 4-Hydroxybenzoate => PPi + H+ + 3-Octaprenyl-4-hydroxybenzoate | cytosol | 2.5.1.-, 2.5.1.39 | cpn:CPn0265 | -
Tyrosine Transaminase | 2-Oxoglutarate + L-Tyrosine <=> p-hydroxyphenylpyruvate + L-Glutamate | cytosol | 2.6.1.1, 2.6.1.5, 2.6.1.57 | cpn:CPn0740 | -
R08774 | 2-Polyprenyl-6-methoxy-1,4-benzoquinone + S-Adenosyl-L-methionine <=> 2-Polyprenyl-3-methyl-6-methoxy-1,4-benzoquinone + S-Adenosyl-homocysteine + H+ | cytosol | 2.1.1.201 | cpj:ubiE | -
S-Adenosyl-L-Methione:Demethylmenaquinone Methyltransferase | 2dmmq7 + S-Adenosyl-L-methionine <=> mql7 + S-Adenosyl-homocysteine + H+ | cytosol | 2.1.1.163 | cpj:ubiE | -
S-adenosyl-L-methione:demethylmenaquinol methyltransferase | Demethylmenaquinol + S-Adenosyl-L-methionine <=> Menaquinol + S-Adenosyl-homocysteine + H+ | cytosol | 2.1.1.163 | cpj:ubiE | -
rxn03397_c | 2-Octaprenyl-6-methoxy-1,4-benzoquinone + S-Adenosyl-L-methionine => 2-Octaprenyl-3-methyl-6-methoxy-1,4-benzoquinone + S-Adenosyl-homocysteine + H+ | cytosol | 2.1.1.201 | cpj:ubiE | -
rxn04674 | Demethylphylloquinone + S-Adenosyl-L-methionine => Vitamin K1 + S-Adenosyl-homocysteine + H+ | cytosol | 2.1.1.163 | cpj:ubiE | -